Tyrosine, Tryptophan, and Phenylalanine Metabolism in an organism or community that the file does not name
Subsystem of SRR9220350.asm1 (Gibbons-Lab/2021_microbiome_course_data), a genome-scale metabolic model of an organism or community that the file does not name. It holds 25 reactions and 37 genes.
The model file names no subsystems; reactions are grouped by the subsystem or pathway that their identifiers have in BiGG, VMH, KEGG or MetaCyc, so a group may be only a fragment of its pathway.

reaction | equation | compartment | EC | gene rule | PMID
Aldehyde dehydrogenase  indole 3 acetaldehyde  NADP | H2O + Indole 3 acetaldehyde + NADP+ => 2 H+ + Indole 3 acetate + NADPH | cytosol | 1.2.1.5 | k141_149_13 or k141_212_6 | -
3-deoxy-D-arabino-heptulosonate 7-phosphate synthetase | D-Erythrose 4-phosphate + H2O + Phosphoenolpyruvate => 2-Dehydro-3-deoxy-D-arabino-heptonate 7-phosphate + Phosphate | cytosol | 2.5.1.54 | k141_102_4 or k141_130_33 or k141_61_5 | -
3-dehydroquinate synthase | 2-Dehydro-3-deoxy-D-arabino-heptonate 7-phosphate => 3-Dehydroquinate + Phosphate | cytosol | 4.2.3.4 | k141_45_51 or k141_71_1 | -
3-dehydroquinate dehydratase, irreversible | 3-Dehydroquinate => 3-Dehydroshikimate + H2O | cytosol | 4.2.1.10 | k141_130_22 or k141_143_80 or k141_222_4 or k141_71_1 | -
Shikimate dehydrogenase | 3-Dehydroshikimate + H+ + NADPH <=> NADP+ + Shikimate | cytosol | 1.1.1.25, 1.1.1.282 | k141_130_21 or k141_217_3 or k141_71_1 | -
Shikimate kinase | ATP + Shikimate => ADP + H+ + Shikimate 5-phosphate | cytosol | 2.7.1.71 | k141_44_16 or k141_45_51 or k141_45_52 or k141_71_1 | -
3-phosphoshikimate 1-carboxyvinyltransferase | Phosphoenolpyruvate + Shikimate 5-phosphate <=> 5-O-(1-Carboxyvinyl)-3-phosphoshikimate + Phosphate | cytosol | 2.5.1.19 | k141_71_1 | -
Chorismate synthase | 5-O-(1-Carboxyvinyl)-3-phosphoshikimate => Chorismate + Phosphate | cytosol | 4.2.3.5 | k141_51_60 | -
Anthranilate synthase | Chorismate + L-Glutamine => Anthranilate + L-Glutamate + H+ + Pyruvate | cytosol | 4.1.3.27 | k141_45_23 or k141_49_12 or k141_49_13 or (k141_233_22 and k141_49_13) or (k141_45_23 and k141_49_13) or (k141_45_23 and k141_88_151) or (k141_49_12 and k141_49_13) | -
Anthranilate phosphoribosyltransferase | Anthranilate + 5-Phospho-alpha-D-ribose 1-diphosphate => Diphosphate + N-(5-Phospho-D-ribosyl)anthranilate | cytosol | 2.4.2.18 | k141_49_12 or k141_49_13 | -
Phosphoribosylanthranilate isomerase (irreversible) | N-(5-Phospho-D-ribosyl)anthranilate => 1-(2-Carboxyphenylamino)-1-deoxy-D-ribulose 5-phosphate | cytosol | 5.3.1.24 | k141_233_23 or k141_49_11 | -
Indole-3-glycerol-phosphate synthase | 1-(2-Carboxyphenylamino)-1-deoxy-D-ribulose 5-phosphate + H+ => C'-(3-Indolyl)-glycerol 3-phosphate + CO2 + H2O | cytosol | 4.1.1.48 | k141_45_23 or k141_49_11 | -
Tryptophan synthase (indoleglycerol phosphate) | C'-(3-Indolyl)-glycerol 3-phosphate + L-Serine => Glyceraldehyde 3-phosphate + H2O + L-Tryptophan | cytosol | 4.2.1.20 | k141_49_10 or k141_49_9 or (k141_49_10 and k141_49_9) | -
Tryptophanase (L-tryptophan) | H2O + L-Tryptophan <=> Indole + Ammonium + Pyruvate | cytosol | 4.1.99.1 | k141_202_113 | -
Tryptophan synthase (indole) | Indole + L-Serine => H2O + L-Tryptophan | cytosol | 4.2.1.122, 4.2.1.20 | k141_49_10 or (k141_49_10 and k141_49_9) | -
Tryptophan synthase (indoleglycerol phosphate) | C'-(3-Indolyl)-glycerol 3-phosphate => Glyceraldehyde 3-phosphate + Indole | cytosol | 4.1.2.8, 4.2.1.20 | k141_49_10 or k141_49_9 or (k141_49_10 and k141_49_9) | -
Phenylalanine transaminase | 2-Oxoglutarate + L-Phenylalanine <=> L-Glutamate + Phenylpyruvate | cytosol | 2.6.1.1, 2.6.1.5, 2.6.1.57, 2.6.1.9 | k141_15_20 or k141_168_47 or k141_170_7 or k141_190_20 or k141_233_20 or k141_42_45 or k141_51_21 or k141_51_93 or k141_85_8 | -
Tyrosine transaminase | 2-Oxoglutarate + L-Tyrosine <=> 3-(4-Hydroxyphenyl)pyruvate + L-Glutamate | cytosol | 2.6.1.1, 2.6.1.5, 2.6.1.57, 2.6.1.9 | k141_15_20 or k141_168_47 or k141_170_7 or k141_190_20 or k141_233_20 or k141_42_45 or k141_51_21 or k141_51_93 or k141_85_8 | -
Tyrosine transaminase  irreversible | 3-(4-Hydroxyphenyl)pyruvate + L-Glutamate => 2-Oxoglutarate + L-Tyrosine | cytosol | 2.6.1.1, 2.6.1.5, 2.6.1.57, 2.6.1.9 | k141_168_47 or k141_190_20 | -
Chorismate mutase | Chorismate => Prephenate | cytosol | 5.4.99.5 | k141_102_2 or k141_102_3 | -
Prephenate dehydrogenase | NAD+ + Prephenate => 3-(4-Hydroxyphenyl)pyruvate + CO2 + NADH | cytosol | 1.3.1.12 | k141_102_3 | -
Prephenate dehydratase | H+ + Prephenate => CO2 + H2O + Phenylpyruvate | cytosol | 4.2.1.51, 4.2.1.91 | k141_102_2 | -
Quinate dehydrogenase | NAD+ + Quinate => 3-Dehydroquinate + H+ + NADH | cytosol | 1.1.1.24, 1.1.1.282 | k141_130_21 | -
Quinate dehydrogenase (NADP) | NADP+ + Quinate => 3-Dehydroquinate + H+ + NADPH | cytosol | - | k141_130_21 | -
Phospho-L-tyrosine phosphatase (periplasmic) | H2O + Phosphotyrosine => Phosphate + L-Tyrosine | periplasm | - | k141_168_49 | -